filtered-Reactions.tbl (DriesClose/Validation-PaRMMoSaHN): chorismate biosynthesis from 3-dehydroquinate
Organism: an organism or community that the file does not name
3 reactions and 4 genes.

- 5-Dehydroquinate -> H2O + 3-Dehydroshikimate in the cytosol. 3-Dehydroquinate hydro-lyase (EC 4.2.1.10), encoded by OCPOBL_02225 or OCPOBL_27260.
- Phosphoenolpyruvate + 3-phosphoshikimate <-> Phosphate + 5-O--1-Carboxyvinyl-3-phosphoshikimate in the cytosol. Phosphoenolpyruvate:3-phosphoshikimate 5-O-(1-carboxyvinyl)-transferase (EC 2.5.1.19), encoded by OCPOBL_08635.
- 5-O--1-Carboxyvinyl-3-phosphoshikimate -> Phosphate + Chorismate in the cytosol. 5-O-(1-Carboxyvinyl)-3-phosphoshikimate phosphate-lyase (chorismate-forming) (EC 4.2.3.5, 4.6.1.4), encoded by OCPOBL_21735.